One subsystem of Model Exported from COBRA Toolbox (ankueken/concordant_complexes), a genome-scale metabolic model of Arabidopsis thaliana: 3 reactions and 4 genes.

reaction | equation | compartment | EC | gene rule | PMID
For dehydrogenase | CO2, carbon dioxide + NADH <-> NAD+ + Formate | unknownCompartment2 | 1.2.1.2 | gp_G@_FIVE__G__ONE____FOUR____SEVEN____EIGHT____ZERO__ | -
For-THF ligase | H+, proton + ATP + Formate + 5,6,7,8-Tetrahydrofolate -> ADP + Orthophosphate + 10-Formyltetrahydrofolate | unknownCompartment2 | 6.3.4.3 | gp_G@_ONE__G__FIVE____ZERO____FOUR____EIGHT____ZERO__ | -
Dihydrofolate reductase | NADPH + Dihydrofolate -> NADP+ + 5,6,7,8-Tetrahydrofolate | cytoplasm | 1.5.1.3 | gp_G@_TWO__G__TWO____ONE____FIVE____FIVE____ZERO__ or gp_G@_TWO__G__ONE____SIX____THREE____SEVEN____ZERO__ | -

Subsystem: THF recycling